# Nicotinate and nicotinamide metabolism - Lactobacillus amylovorus GRL1118
KEGG pathway lay00760
Organism: Lactobacillus amylovorus GRL1118 (Prokaryotes > Bacteria > Bacilli > Lactobacillus)
Genes are placed on KEGG's reference pathway by orthology. The organism may not use every step.
Class: Metabolism > Metabolism of cofactors and vitamins

[Reactions]
* Nicotinate D-ribonucleotide <=> Deamino-NAD+. ATP + Nicotinate D-ribonucleotide <=> Diphosphate + Deamino-NAD+ (R03005, EC 2.7.7.18). Catalysed by nicotinate-nucleotide adenylyltransferase: LAB52_07725.
* Deamino-NAD+ => NAD+. ATP + Deamino-NAD+ + Ammonia <=> AMP + Diphosphate + NAD+ (R00189, EC 6.3.1.5). Catalysed by NAD+ synthase: nadE (LAB52_02660).
* Succinate semialdehyde => Succinate. Succinate semialdehyde + NAD+ + H2O <=> Succinate + NADH + H+ (R00713, EC 1.2.1.16). Catalysed by succinate-semialdehyde dehydrogenase / glutarate-semialdehyde dehydrogenase: LAB52_08175.
* Succinate semialdehyde => Succinate. Succinate semialdehyde + NADP+ + H2O <=> Succinate + NADPH + H+ (R00714, EC 1.2.1.16, 1.2.1.79). Catalysed by succinate-semialdehyde dehydrogenase / glutarate-semialdehyde dehydrogenase: LAB52_08175.
* Nicotinate D-ribonucleotide <=> Nicotinate. Nicotinate D-ribonucleotide + Diphosphate + ADP + Orthophosphate <=> Nicotinate + 5-Phospho-alpha-D-ribose 1-diphosphate + ATP + H2O + H+ (R01724, EC 6.3.4.21). Catalysed by nicotinate phosphoribosyltransferase: LAB52_02655, LAB52_08075.
* Nicotinamide D-ribonucleotide <=> NAD+. ATP + Nicotinamide D-ribonucleotide <=> Diphosphate + NAD+ (R00137, EC 2.7.7.18). Catalysed by nicotinate-nucleotide adenylyltransferase: LAB52_07725.
* NAD+ => NADP+. ATP + NAD+ <=> ADP + NADP+ (R00104, EC 2.7.1.23). Catalysed by NAD+ kinase: ppnK (LAB52_03205).
* NAD+ => Nicotinamide. NAD+ + Histone N6-acetyl-L-lysine + H2O <=> Nicotinamide + Histone-L-lysine + O-Acetyl-ADP-ribose + H+ (R10633, EC 2.3.1.286). Catalysed by NAD-dependent protein deacetylase/lipoamidase: LAB52_00635.
* NAD+ => Nicotinamide. NAD+ + Protein N6-acetyl-L-lysine + H2O <=> Nicotinamide + Protein lysine + O-Acetyl-ADP-ribose + H+ (R10634, EC 2.3.1.286). Catalysed by NAD-dependent protein deacetylase/lipoamidase: LAB52_00635.
